Folate biosynthesis in Lactiplantibacillus plantarum
Subsystem of Lactobacillus plantarum strain Nizo2258 (Tjmoutinho/Lactobacillus), a genome-scale metabolic model of Lactiplantibacillus plantarum. It holds 10 reactions and 8 genes.
The model file names no subsystems; reactions are grouped by the subsystem or pathway that their identifiers have in BiGG, VMH, KEGG or MetaCyc, so a group may be only a fragment of its pathway.

- Dihydroneopterin <=> Glycolaldehyde + 6-hydroxymethyl dihydropterin in the cytosol. 2-amino-4-hydroxy-6-(D-erythro-1,2,3-trihydroxypropyl)-7,8-dihydropteridine glycolaldehyde-lyase (EC 4.1.2.25), encoded by 1590_._233_._peg_._2077.
- ATP + 6-hydroxymethyl dihydropterin <=> AMP + H+ + 2-Amino-4-hydroxy-6-hydroxymethyl-7-8-dihydropteridinediphosphate in the cytosol. ATP:2-amino-4-hydroxy-6-hydroxymethyl-7,8-dihydropteridine 6'-pyrophosphotransferase (EC 2.7.6.3), encoded by 1590_._233_._peg_._2078.
- ABEE + 2-Amino-4-hydroxy-6-hydroxymethyl-7-8-dihydropteridinediphosphate => PPi + H+ + Dihydropteroate in the cytosol. 2-amino-4-hydroxy-6-hydroxymethyl-7,8-dihydropteridine-diphosphate:4-aminobenzoate 2-amino-4-hydroxydihydropteridine-6-methenyltransferase (EC 2.5.1.15), encoded by 1590_._233_._peg_._2082 or 1590_._233_._peg_._742.
- ABEE + 6-hydroxymethyl dihydropterin <=> H2O + Dihydropteroate in the cytosol. 2-amino-4-hydroxy-6-hydroxymethyl-7,8-dihydropteridine:4-aminobenzoate 2-amino-4-hydroxydihydropteridine-6-methenyltransferase (EC 2.5.1.15), encoded by 1590_._233_._peg_._2082 or 1590_._233_._peg_._742.
- ATP + L-Glutamate + Dihydropteroate => ADP + Phosphate + H+ + Dihydrofolate in the cytosol. 7,8-dihydropteroate:L-glutamate ligase (ADP-forming) (EC 6.3.2.12, 6.3.2.17), encoded by (1590_._233_._peg_._2080 or 1590_._233_._peg_._237) and (1590_._233_._peg_._2080 or 1590_._233_._peg_._237).
- H2O + GTP => Formamidopyrimidine nucleoside triphosphate in the cytosol. GTP 8,9-hydrolase (EC 3.5.4.16), encoded by 1590_._233_._peg_._2079 or 1590_._233_._peg_._2925.
- H2O + Formamidopyrimidine nucleoside triphosphate <=> Formate + H+ + 2,5-Diaminopyrimidine nucleoside triphosphate in the cytosol. formamidopyrimidine nucleoside triphosphate amidohydrolase (EC 3.5.4.16), encoded by 1590_._233_._peg_._2079 or 1590_._233_._peg_._2925.
- 2,5-Diaminopyrimidine nucleoside triphosphate <=> 2,5-Diamino-6-(5'-triphosphoryl-3',4'-trihydroxy-2'-oxopentyl)- amino-4-oxopyrimidine in the cytosol. 2,5-Diaminopyrimidine nucleoside triphosphate mutase (EC 3.5.4.16), encoded by 1590_._233_._peg_._2079 or 1590_._233_._peg_._2925.
- 2,5-Diamino-6-(5'-triphosphoryl-3',4'-trihydroxy-2'-oxopentyl)- amino-4-oxopyrimidine => H2O + 7,8-Dihydroneopterin 3'-triphosphate in the cytosol. 2-Amino-4-hydroxy-6-(erythro-1,2,3-trihydroxypropyl) dihydropteridine triphosphate hydrolase (EC 3.5.4.16), encoded by 1590_._233_._peg_._2079 or 1590_._233_._peg_._2925.
- ATP + L-Glutamate + Tetrahydrofolate => ADP + Phosphate + H+ + THF-L-glutamate in the cytosol. Tetrahydrofolate:L-glutamate gamma-ligase (ADP-forming) (EC 6.3.2.17), encoded by (1590_._233_._peg_._2080 or 1590_._233_._peg_._237) and (1590_._233_._peg_._2080 or 1590_._233_._peg_._237).

Genes: 1590_._233_._peg_._2082, 1590_._233_._peg_._742, 1590_._233_._peg_._2077, 1590_._233_._peg_._2079, 1590_._233_._peg_._2925, 1590_._233_._peg_._2078, 1590_._233_._peg_._2080, 1590_._233_._peg_._237